One subsystem of Gut microbiome atlas model msp_0225, a genome-scale metabolic model of Alistipes obesi (metagenomic species pangenome msp_0225): 5 reactions.
The model file names no subsystems; reactions are grouped by the subsystem or pathway that their identifiers have in BiGG, VMH, KEGG or MetaCyc, so a group may be only a fragment of its pathway.

1. ATP:sulfate adenylyltransferase, EC 2.7.7.4
   ATP + Selenate <-> PPi + Adenylylselenate  (cytosol)

2. O-Succinyl-L-homoserine succinate-lyase (adding cysteine), EC 2.5.1.48
   Selenocysteine + O-Succinylhomoserine <-> Succinate + H+ + Selenocystathionine  (cytosol)

3. Selenocystathionine L-homocysteine-lyase (deaminating), EC 4.4.1.8
   H2O + Selenocystathionine -> NH3 + Pyruvate + Selenohomocysteine  (cytosol)

4. O-Phosphorylhomoserine succinate-lyase (adding cysteine), EC 2.5.1.48
   Selenocysteine + O-Phosphorylhomoserine <-> Phosphate + H+ + Selenocystathionine  (cytosol)

5. Hydrogen selenide:NADP+ oxidoreductase, EC 1.8.1.-
   3 NADPH + 3 H+ + Selenite -> 3 H2O + 3 NADP + Selenide  (cytosol)

Subsystem: Selenocompound metabolism